One subsystem of Rectum.out.p_ctg.gfa.seq.fa.len.circular.fa.047 (ParkinsonLab/ChickenGIT_modeling), a genome-scale metabolic model of an organism or community that the file does not name: 46 reactions and 2 genes.

reaction | equation | compartment | EC | gene rule | PMID
Ethanol:NAD+ oxidoreductase | NAD + Ethanol <=> H+ + NADH + Acetaldehyde | cytosol | 1.1.1.1 | Rectum_out_p_ctg_gfa_seq_fa_len_circular_1580311_1581453 | -
Acetaldehyde:NAD+ oxidoreductase | H2O + NAD + Acetaldehyde => 2 H+ + NADH + Acetate | cytosol | 1.2.1.3, 1.1.1.70 | Rectum_out_p_ctg_gfa_seq_fa_len_circular_1582658_1584088 | -
Acetaldehyde:NADP+ oxidoreductase | H2O + NADP + Acetaldehyde => 2 H+ + Acetate + NADPH | cytosol | 1.2.1.5 | Rectum_out_p_ctg_gfa_seq_fa_len_circular_1582658_1584088 | -
3-aminopropanal:NAD+ oxidoreductase | 2 H+ + NADH + beta-Alanine <=> H2O + NAD + 3-Aminopropanal | cytosol | 1.2.1.3, 1.1.1.70 | Rectum_out_p_ctg_gfa_seq_fa_len_circular_1582658_1584088 | -
Glycerol:NAD+ oxidoreductase | NAD + Glycerol <=> H+ + NADH + D-Glyceraldehyde | cytosol | 1.1.1.1 | Rectum_out_p_ctg_gfa_seq_fa_len_circular_1580311_1581453 | -
Retinol:NAD+ oxidoreductase | NAD + Retinol <=> H+ + NADH + Retinal | cytosol | 1.1.1.1 | Rectum_out_p_ctg_gfa_seq_fa_len_circular_1580311_1581453 | -
Propane-1,3-diol:NAD+ 1-oxidoreductase | H+ + NADH + Propanal <=> NAD + Optal | cytosol | 1.1.1.1 | Rectum_out_p_ctg_gfa_seq_fa_len_circular_1580311_1581453 | -
Phenylethylalcohol:NAD+ oxidoreductase | NAD + 2-phenylethanol <=> H+ + NADH + alpha-Tolualdehyde | cytosol | 1.1.1.1 | Rectum_out_p_ctg_gfa_seq_fa_len_circular_1580311_1581453 | -
Phenylacetaldehyde:NAD+ oxidoreductase | H2O + NAD + alpha-Tolualdehyde <=> H+ + NADH + PACT | cytosol | 1.2.1.39 | Rectum_out_p_ctg_gfa_seq_fa_len_circular_1582658_1584088 | -
Aldehyde:NADP+ oxidoreductase | H2O + NADP + alpha-Tolualdehyde <=> H+ + NADPH + PACT | cytosol | 1.2.1.5 | Rectum_out_p_ctg_gfa_seq_fa_len_circular_1582658_1584088 | -
3,4-Dihydroxyphenylacetaldehyde:NAD+ oxidoreductase | H2O + NAD + Protocatechuatealdehyde <=> 2 H+ + NADH + Homoprotocatechuate | cytosol | 1.2.1.3, 1.1.1.70 | Rectum_out_p_ctg_gfa_seq_fa_len_circular_1582658_1584088 | -
3,4-Dihydroxyphenylacetaldehyde:NADP+ oxidoreductase | H2O + NADP + Protocatechuatealdehyde <=> 2 H+ + NADPH + Homoprotocatechuate | cytosol | 1.2.1.5 | Rectum_out_p_ctg_gfa_seq_fa_len_circular_1582658_1584088 | -
4-Hydroxyphenylethanol:NAD+ oxidoreductase | NAD + Tyrosol <=> H+ + NADH + 4-Hydroxyphenylacetaldehyde | cytosol | 1.1.1.1 | Rectum_out_p_ctg_gfa_seq_fa_len_circular_1580311_1581453 | -
4-Hydroxyphenylacetaldehyde:NAD+ oxidoreductase | H2O + NAD + 4-Hydroxyphenylacetaldehyde <=> 2 H+ + NADH + 4-Hydroxyphenylacetate | cytosol | 1.2.1.29 | Rectum_out_p_ctg_gfa_seq_fa_len_circular_1582658_1584088 | -
4-Hydroxyphenylacetaldehyde:NADP+ oxidoreductase | H2O + NADP + 4-Hydroxyphenylacetaldehyde <=> 2 H+ + NADPH + 4-Hydroxyphenylacetate | cytosol | 1.2.1.5 | Rectum_out_p_ctg_gfa_seq_fa_len_circular_1582658_1584088 | -
rxn03282 | NAD + 5beta-Cholestane-3alpha,7alpha,26-triol <=> H+ + NADH + 3alpha,7alpha-Dihydroxy-5beta-cholestan-26-al | cytosol | 1.1.1.1 | Rectum_out_p_ctg_gfa_seq_fa_len_circular_1580311_1581453 | -
3,4-Dihydroxyphenylethyleneglycol:NAD+ oxidoreductase | NAD + 3,4-Dihydroxyphenylethyleneglycol <=> H+ + NADH + 3,4-Dihydroxymandelaldehyde | cytosol | 1.1.1.1 | Rectum_out_p_ctg_gfa_seq_fa_len_circular_1580311_1581453 | -
3,4-Dihydroxymandelaldehyde:NAD+ oxidoreductase | H2O + NAD + 3,4-Dihydroxymandelaldehyde <=> 2 H+ + NADH + Dihydroxymandelic acid | cytosol | 1.2.1.3, 1.1.1.70 | Rectum_out_p_ctg_gfa_seq_fa_len_circular_1582658_1584088 | -
3,4-Dihydroxymandelaldehyde:NADP+ oxidoreductase | H2O + NADP + 3,4-Dihydroxymandelaldehyde <=> 2 H+ + NADPH + Dihydroxymandelic acid | cytosol | 1.2.1.5 | Rectum_out_p_ctg_gfa_seq_fa_len_circular_1582658_1584088 | -
3-Methoxy-4-hydroxyphenylacetaldehyde:NAD+ oxidoreductase | H2O + NAD + 3-Methoxy-4-hydroxyphenylacetaldehyde <=> 2 H+ + NADH + Homovanillate | cytosol | 1.2.1.5 | Rectum_out_p_ctg_gfa_seq_fa_len_circular_1582658_1584088 | -
3-Methoxy-4-hydroxyphenylacetaldehyde:NADP+ oxidoreductase | H2O + NADP + 3-Methoxy-4-hydroxyphenylacetaldehyde <=> 2 H+ + NADPH + Homovanillate | cytosol | 1.2.1.5 | Rectum_out_p_ctg_gfa_seq_fa_len_circular_1582658_1584088 | -
3-Methoxy-4-hydroxyphenylglycolaldehyde:NAD+ oxidoreductase | H2O + NAD + 3-Methoxy-4-hydroxyphenylglycolaldehyde <=> 2 H+ + NADH + Vanillylmandelic acid | cytosol | 1.2.1.3, 1.1.1.70 | Rectum_out_p_ctg_gfa_seq_fa_len_circular_1582658_1584088 | -
3-Methoxy-4-hydroxyphenylglycolaldehyde:NADP+ oxidoreductase | H2O + NADP + 3-Methoxy-4-hydroxyphenylglycolaldehyde <=> 2 H+ + NADPH + Vanillylmandelic acid | cytosol | 1.2.1.5 | Rectum_out_p_ctg_gfa_seq_fa_len_circular_1582658_1584088 | -
3-Methylimidazole acetaldehyde:NAD+ oxidoreductase | H2O + NAD + Methylimidazoleacetaldehyde <=> 2 H+ + NADH + Methylimidazoleacetate | cytosol | 1.2.1.5 | Rectum_out_p_ctg_gfa_seq_fa_len_circular_1582658_1584088 | -
3-Methylbutanol:NAD(P) oxidoreductase | NAD + Isoamyl alcohol <=> H+ + NADH + 3-Methylbutanal | cytosol | 1.1.1.1 | Rectum_out_p_ctg_gfa_seq_fa_len_circular_1580311_1581453 | -
1-hydroxymethylnaphthalene:NAD+ oxidoreductase | NAD + 1-Naphthalenemethanol <=> H+ + NADH + 1-Naphthaldehyde | cytosol | 1.1.1.1 | Rectum_out_p_ctg_gfa_seq_fa_len_circular_1580311_1581453 | -
(2-naphthyl)methanol:NAD+ oxidoreductase | NAD + (2-Naphthyl)methanol <=> H+ + NADH + 2-Naphthaldehyde | cytosol | 1.1.1.1 | Rectum_out_p_ctg_gfa_seq_fa_len_circular_1580311_1581453 | -
Chloral:NAD(P)+ oxidoreductase | NAD + Chloral hydrate => 2 H+ + NADH + Trichloroacetate | cytosol | 1.2.1.5 | Rectum_out_p_ctg_gfa_seq_fa_len_circular_1582658_1584088 | -
Trichloroethanol:NAD+ oxidoreductase | H+ + NADH + Chloral hydrate => H2O + NAD + Trichloroethanol | cytosol | 1.1.1.1 | Rectum_out_p_ctg_gfa_seq_fa_len_circular_1580311_1581453 | -
aldehyde dehydrogenase [NAD(P)+] | H2O + NAD + Butanal => 2 H+ + NADH + Butyrate | cytosol | 1.2.1.5 | Rectum_out_p_ctg_gfa_seq_fa_len_circular_1582658_1584088 | -
aldehyde dehydrogenase (indole-3-acetaldehyde, NADP), mitochondrial | H2O + NADP + Indoleacetaldehyde <=> 2 H+ + NADPH + Indoleacetate | cytosol | 1.2.1.5 | Rectum_out_p_ctg_gfa_seq_fa_len_circular_1582658_1584088 | -
aldehyde dehydrogenase [NAD(P)+] | H2O + NAD + Decanal <=> 2 H+ + NADH + Decanoate | cytosol | 1.2.1.5 | Rectum_out_p_ctg_gfa_seq_fa_len_circular_1582658_1584088 | -
aldehyde dehydrogenase [NAD(P)+] | H2O + NAD + Dodecanal <=> 2 H+ + NADH + ddca | cytosol | 1.2.1.5 | Rectum_out_p_ctg_gfa_seq_fa_len_circular_1582658_1584088 | -
aldehyde dehydrogenase [NAD(P)+] | H2O + NAD + tetradecanal <=> 2 H+ + NADH + Myristic acid | cytosol | 1.2.1.5 | Rectum_out_p_ctg_gfa_seq_fa_len_circular_1582658_1584088 | -
aldehyde dehydrogenase [NAD(P)+] | H2O + NAD + pentanal <=> 2 H+ + NADH + Valerate | cytosol | 1.2.1.5 | Rectum_out_p_ctg_gfa_seq_fa_len_circular_1582658_1584088 | -
aldehyde dehydrogenase [NAD(P)+] | H2O + NAD + hexanal <=> 2 H+ + NADH + Hexanoate | cytosol | 1.2.1.5 | Rectum_out_p_ctg_gfa_seq_fa_len_circular_1582658_1584088 | -
aldehyde dehydrogenase [NAD(P)+] | H2O + NAD + Heptanal <=> 2 H+ + NADH + HPA | cytosol | 1.2.1.5 | Rectum_out_p_ctg_gfa_seq_fa_len_circular_1582658_1584088 | -
aldehyde dehydrogenase [NAD(P)+] | H2O + NAD + nonanal <=> 2 H+ + NADH + Nonanoate | cytosol | 1.2.1.5 | Rectum_out_p_ctg_gfa_seq_fa_len_circular_1582658_1584088 | -
alcophosphamide:NAD+ oxidoreductase | H+ + NADH + Aldophosphamide <=> NAD + Alcophosphamide | cytosol | 1.1.1.1 | Rectum_out_p_ctg_gfa_seq_fa_len_circular_1580311_1581453 | -
carboxyphosphamide:NAD+ oxidoreductase | H2O + NAD + Aldophosphamide <=> 2 H+ + NADH + Carboxyphosphamide | cytosol | 1.2.1.5 | Rectum_out_p_ctg_gfa_seq_fa_len_circular_1582658_1584088 | -
carboxyphosphamide:NADP+ oxidoreductase | H2O + NADP + Aldophosphamide <=> 2 H+ + NADPH + Carboxyphosphamide | cytosol | 1.2.1.5 | Rectum_out_p_ctg_gfa_seq_fa_len_circular_1582658_1584088 | -
2-phenyl-1,3-propanediol monocarbamate:NAD+ oxidoreductase | NAD + 2-Phenyl-1,3-propanediol monocarbamate <=> H+ + NADH + 3-Carbamoyl-2-phenylpropionaldehyde | cytosol | 1.1.1.1 | Rectum_out_p_ctg_gfa_seq_fa_len_circular_1580311_1581453 | -
3-carbamoyl-2-phenylpropionaldehyde:NAD+ oxidoreductase | H2O + NAD + 3-Carbamoyl-2-phenylpropionaldehyde <=> 2 H+ + NADH + 3-Carbamoyl-2-phenylpropionic acid | cytosol | 1.2.1.5 | Rectum_out_p_ctg_gfa_seq_fa_len_circular_1582658_1584088 | -
4-hydroxy-5-phenyltetrahydro-1,3-oxazin-2-one:NAD+ oxidoreductase | NAD + 4-Hydroxy-5-phenyltetrahydro-1,3-oxazin-2-one <=> H+ + NADH + 5-Phenyl-1,3-oxazinane-2,4-dione | cytosol | 1.1.1.1 | Rectum_out_p_ctg_gfa_seq_fa_len_circular_1580311_1581453 | -
trans-3-Chloro-2-propene-1-ol:NAD+ oxidoreductase | NAD + trans-3-Chloro-2-propene-1-ol <=> H+ + NADH + 3-Chloroallyl aldehyde | cytosol | 1.1.1.1 | Rectum_out_p_ctg_gfa_seq_fa_len_circular_1580311_1581453 | -
cis-3-Chloro-2-propene-1-ol:NAD+ oxidoreductase | NAD + cis-3-Chloro-2-propene-1-ol <=> H+ + NADH + cis-3-Chloroallyl aldehyde | cytosol | 1.1.1.1 | Rectum_out_p_ctg_gfa_seq_fa_len_circular_1580311_1581453 | -

Genes: Rectum_out_p_ctg_gfa_seq_fa_len_circular_1582658_1584088, Rectum_out_p_ctg_gfa_seq_fa_len_circular_1580311_1581453

Subsystem: L-tryptophan degradation V (side chain pathway)